One subsystem of Sphingomonas_sp_MAG_01_testmultiplegenomes (TheMEMOLab/SalmonMicrobialGenomeAtlas_SMGA), a genome-scale metabolic model of an organism or community that the file does not name: 29 reactions and 2 genes.

reaction | equation | compartment | EC | gene rule | PMID
3-Deoxy-D-manno-octulosonate synthase | D-Arabinose + Pyruvate -> 3-Deoxy-D-manno-2-octulosonate | cytosol | - | - | -
3-deoxy-manno-octulosonate cytidylyltransferase | CTP + 3-Deoxy-D-manno-2-octulosonate -> CMP-3-deoxy-D-manno-octulosonate + Diphosphate | cytosol | 2.7.7.38 | - | -
3-deoxy-D-manno-octulosonic acid transferase | CMP-3-deoxy-D-manno-octulosonate + KDO-lipid IV(A) <-> CMP + H+ + KDO(2)-lipid IV(A) | cytosol | - | - | -
Endotoxin Synthesis (lauroyl transferase) | Dodecanoyl-ACP (n-C12:0ACP) + KDO(2)-lipid IV(A) -> acyl carrier protein + KDO(2)-lipid IV(A) with laurate | cytosol | 2.3.1.241 | - | -
Endotoxin Synthesis (myristoyl transferase) | KDO(2)-lipid IV(A) with laurate + Myristoyl-ACP (n-C14:0ACP) -> acyl carrier protein + KDO(2)-lipid (A) | cytosol | 2.3.1.243 | - | -
heptosyltransferase I (LPS core synthesis) | ADP-L-glycero-D-manno-heptose + KDO(2)-lipid (A) -> ADP + H+ + heptosyl-kdo2-lipidA | cytosol | 2.4 | - | -
heptosyltransferase II (LPS core synthesis) | ADP-L-glycero-D-manno-heptose + heptosyl-kdo2-lipidA -> ADP + H+ + heptosyl-heptosyl-kdo2-lipidA | cytosol | 2 | - | -
LPS heptose kinase I (LPS core synthesis) | ATP + heptosyl-heptosyl-kdo2-lipidA -> ADP + H+ + phospho-heptosyl-heptosyl-kdo2-lipidA | cytosol | - | - | -
heptosyltransferase III (LPS core synthesis) | ADP-L-glycero-D-manno-heptose + phospho-heptosyl-heptosyl-kdo2-lipidA -> ADP + H+ + heptosyl-phospho-heptosyl-heptosyl-kdo2-lipidA | cytosol | - | - | -
LPS heptose kinase II (LPS core synthesis) | ATP + heptosyl-phospho-heptosyl-heptosyl-kdo2-lipidA -> ADP + H+ + phospho-heptosyl-phospho-heptosyl-heptosyl-kdo2-lipidA | cytosol | - | - | -
3-deoxy-D-manno-octulosonic acid transferase III (LPS core biosynthesis) | CMP-3-deoxy-D-manno-octulosonate + phospho-heptosyl-phospho-heptosyl-heptosyl-kdo2-lipidA -> CMP + H+ + kdo-phospho-heptosyl-phospho-heptosyl-heptosyl-kdo2-lipidA | cytosol | - | - | -
rhamnosyltransferase I (LPS core biosynthesis) | dTDP-L-rhamnose + kdo-phospho-heptosyl-phospho-heptosyl-heptosyl-kdo2-lipidA -> dTDP + H+ + inner core oligosaccharide lipid A (E coli) | cytosol | - | - | -
glucosyltransferase I (LPS core synthesis) | inner core oligosaccharide lipid A (E coli) + UDPglucose -> glucosyl-inner core oligosaccharide lipid A + H+ + UDP | cytosol | - | - | -
galactosyltransferase I (LPS core synthesis) | glucosyl-inner core oligosaccharide lipid A + UDPglucose -> galactosyl-glucosyl-inner core oligosaccharide lipid A + H+ + UDP | cytosol | - | - | -
glucosyltransferase II (LPS core synthesis) | galactosyl-glucosyl-inner core oligosaccharide lipid A + UDPglucose -> glucosyl-galactosyl-glucosyl-inner core oligosaccharide lipid A + H+ + UDP | cytosol | - | - | -
glucosyltransferase III (LPS core synthesis) | glucosyl-galactosyl-glucosyl-inner core oligosaccharide lipid A + UDPglucose -> glucosyl-glucosyl-galactosyl-glucosyl-inner core oligosaccharide lipid A + H+ + UDP | cytosol | - | - | -
heptosyltransferase IV (LPS core synthesis) | ADP-L-glycero-D-manno-heptose + glucosyl-glucosyl-galactosyl-glucosyl-inner core oligosaccharide lipid A -> ADP + core oligosaccharide lipid A + H+ | cytosol | 2.4.1.56 | - | -
3-deoxy-D-manno-octulosonic acid transferase | CMP-3-deoxy-D-manno-octulosonate + 2,3,23-Tetrakis(beta-hydroxymyristoyl)-D-glucosaminyl-1,6-beta-D-glucosamine 1,4-bisphosphate -> CMP + H+ + KDO-lipid IV(A) | cytosol | 2.4.99.12 | - | -
sedoheptulose 7-phosphate isomerase (reversible) | Sedoheptulose 7-phosphate <-> D-Glycero-D-manno-heptose 7-phosphate | cytosol | - | - | -
D-glycero-D-manno-heptose 7-phosphate kinase | ATP + D-Glycero-D-manno-heptose 7-phosphate -> ADP + D-Glycero-D-manno-heptose 1,7-bisphosphate + H+ | cytosol | - | - | -
D-glycero-D-manno-heptose 1,7-bisphosphate phosphatase | D-Glycero-D-manno-heptose 1,7-bisphosphate + H2O -> D-Glycero-D-manno-heptose 1-phosphate + phosphate | cytosol | - | - | -
D-glycero-D-manno-hepose 1-phosphate adenyltransferase | ATP + D-Glycero-D-manno-heptose 1-phosphate + H+ -> ADP-D-glycero-D-manno-heptose + Diphosphate | cytosol | 2.7.7.70 | - | -
ADP-D-glycero-D-manno-heptose epimerase | ADP-D-glycero-D-manno-heptose -> ADP-L-glycero-D-manno-heptose | cytosol | 5.1.3.20 | - | -
dTDP-4-dehydrorhamnose reductase, reversible | dTDP-4-dehydro-6-deoxy-L-mannose(2-) + H+ + NADPH <-> dTDP-L-rhamnose + NADP+ | cytosol | - | Sphingomonas_sp._MAG_01__testmultiplegenomes.RAST.CDS.900 or Sphingomonas_sp._MAG_01__testmultiplegenomes.RAST.CDS.998 | -
UDP-3-O-acetylglucosamine deacetylase | H2O + UDP-3-O-(3-hydroxytetradecanoyl)-N-acetylglucosamine -> Acetate + UDP-3-O-(3-hydroxytetradecanoyl)-D-glucosamine | cytosol | 3.5.1.108 | - | -
UDP-3-O-(3-hydroxymyristoyl)glucosamine acyltransferase | (R)-3-Hydroxytetradecanoyl-[acyl-carrier protein] + UDP-3-O-(3-hydroxytetradecanoyl)-D-glucosamine -> acyl carrier protein + H+ + UDP-2,3-bis(3-hydroxytetradecanoyl)glucosamine | cytosol | 2.3.1.191 | - | -
Lipid A disaccaride synthase | 2,3-Bis(3-hydroxytetradecanoyl)-beta-D-glucosaminyl 1-phosphate + UDP-2,3-bis(3-hydroxytetradecanoyl)glucosamine -> H+ + Lipid A Disaccharide + UDP | cytosol | 2.4.1.182 | - | -
Tetraacyldisaccharide 4kinase | ATP + Lipid A Disaccharide -> ADP + H+ + 2,3,23-Tetrakis(beta-hydroxymyristoyl)-D-glucosaminyl-1,6-beta-D-glucosamine 1,4-bisphosphate | cytosol | 2.7.1.130 | - | -
UDP-sugar hydrolase | H2O + UDP-2,3-bis(3-hydroxytetradecanoyl)glucosamine -> 2 H+ + 2,3-Bis(3-hydroxytetradecanoyl)-beta-D-glucosaminyl 1-phosphate + UMP | cytosol | 3.6.1.54 | - | -

Genes: Sphingomonas_sp._MAG_01__testmultiplegenomes.RAST.CDS.900, Sphingomonas_sp._MAG_01__testmultiplegenomes.RAST.CDS.998

Subsystem: Lipopolysaccharide biosynthesis